Pyrimidine metabolism in an organism or community that the file does not name
Subsystem of target_model_Cluster14_nrps (kaist-sbml/gem), a genome-scale metabolic model of an organism or community that the file does not name. It holds 9 reactions and 19 genes.

reaction | equation | compartment | EC | gene rule | PMID
CTP:RNA cytidylyltransferase (DNA-directed); | Diphosphate ⇌ RNA + CTP | cytoplasm | - | XNR_RS18385 or XNR_RS18390 or XNR_RS18610 or XNR_RS26635 | -
polyribonucleotide:phosphate uridylyltransferase | Phosphate ⇌ RNA + UDP | cytoplasm | - | XNR_RS05605 | -
polyribonucleotide:phosphate cytidylyltransferase | Phosphate ⇌ RNA + CDP | cytoplasm | - | XNR_RS05605 | -
UTP:RNA uridylyltransferase | Diphosphate ⇌ RNA + UTP | cytoplasm | - | XNR_RS18385 or XNR_RS18390 or XNR_RS18610 or XNR_RS26635 | -
dCDP nucleotidohydrolase | H2O + dCDP ⇌ H+ + Phosphate + dCMP | cytoplasm | - | XNR_RS04075 | -
deoxycytidine aminohydrolase | H+ + H2O + Deoxycytidine ⇌ Deoxyuridine + Ammonium | cytoplasm | - | XNR_RS21820 or XNR_RS25265 | -
deoxythymidine triphosphate:DNA deoxynucleotidyltransferase (DNA-directed) | Diphosphate ⇌ DNA + dTTP | cytoplasm | - | XNR_RS27095 or XNR_RS16885 or XNR_RS01685 or XNR_RS03595 or XNR_RS24720 or XNR_RS25215 or XNR_RS24165 or XNR_RS23845 or XNR_RS14910 or XNR_RS25220 or XNR_RS14175 | -
Deoxycytidine triphosphate:DNA deoxynucleotidyltransferase (DNA-directed) | Diphosphate ⇌ DNA + dCTP | cytoplasm | - | XNR_RS27095 or XNR_RS16885 or XNR_RS01685 or XNR_RS03595 or XNR_RS24720 or XNR_RS25215 or XNR_RS24165 or XNR_RS23845 or XNR_RS14910 or XNR_RS25220 or XNR_RS14175 | -
Cytidine aminohydrolase | H+ + H2O + Cytidine ⇌ Uridine + Ammonium | cytoplasm | - | XNR_RS21820 or XNR_RS25265 | -

Genes: XNR_RS18385, XNR_RS18390, XNR_RS18610, XNR_RS26635, XNR_RS05605, XNR_RS04075, XNR_RS21820, XNR_RS25265, XNR_RS27095, XNR_RS16885, XNR_RS01685, XNR_RS03595, XNR_RS24720, XNR_RS25215, XNR_RS24165, XNR_RS23845, XNR_RS14910, XNR_RS25220, XNR_RS14175